One subsystem of 1034345.3 (emmamglass/ProbioticsAndWomensHealth), a genome-scale metabolic model of Senegalimassilia anaerobia JC110: 6 reactions and 8 genes.
The model file names no subsystems; reactions are grouped by the subsystem or pathway that their identifiers have in BiGG, VMH, KEGG or MetaCyc, so a group may be only a fragment of its pathway.
Gene identifiers with a prefix, such as dau:Daud_2046, appear to be sequence matches in KEGG and can belong to other species.

reaction | equation | compartment | EC | gene rule | PMID
5'-deoxy-5-fluorocytidine aminohydrolase | 5'-Deoxy-5-fluorocytidine + H2O + H+ <-> Doxifluridine + NH3 | cytosol | 3.5.4.5 | dau:Daud_2046 | -
6-Methylthiopurine 5'-Monophosphate Ribonucleotide:Diphosphate Phospho-D-Ribosyltransferase | 6-Methylmercaptopurine + PRPP <-> 6-Methylthioinosine-5'-monophosphate + PPi + H+ | cytosol | 2.4.2.8 | ele:Elen_2897 | -
6-Thioinosine 5'-Monophosphate:Diphosphate Phospho-D-Ribosyltransferase | Mercaptopurine + PRPP <-> 6-Thioinosine 5'-monophosphate + PPi + H+ | cytosol | 2.4.2.8 | ele:Elen_2897 | -
6-thioinosine 5'-monophosphate:NAD+ oxidoreductase | 6-Thioinosine 5'-monophosphate + H2O + NAD <-> 6-Thioxanthine 5'-monophosphate + NADH + H+ | cytosol | 1.1.1.205 | mja:MJ_1616 or tac:Ta0219 or halp:DOS48_04445 or aeq:AEQU_1873 | -
6-Thioxanthine 5'-Monophosphate:L-Glutamine Amido-Ligase (Amp-Forming) | 6-Thioxanthine 5'-monophosphate + H2O + ATP + L-Glutamine <-> 6-Thioguanosine monophosphate + PPi + AMP + L-Glutamate + 3 H+ | cytosol | 6.3.5.2 | pcat:Pcatena_14720 or aeq:AEQU_2067 | -
6-Thioguanosine Monophosphate:Diphosphate Phospho-D-Ribosyltransferase | Thioguanine + PRPP <-> PPi + H+ + 6-Thioguanosine monophosphate | cytosol | 2.4.2.8 | ele:Elen_2897 | -

Subsystem: Drug metabolism - other enzymes